A KEGG organism pathway
Organism: Hungatella hathewayi (Prokaryotes > Bacteria > Clostridia > Hungatella)
The steps and any description are KEGG's general ones. This genome's genes are matched to them by orthology.

[Reactions]
  2-Hydroxymuconate <=> gamma-Oxalocrotonate (R03966, EC 5.3.2.6). Catalysed by 4-oxalocrotonate tautomerase: NQ487_28310.
  Acetaldehyde => Acetyl-CoA. Acetaldehyde + CoA + NAD+ <=> Acetyl-CoA + NADH + H+ (R00228, EC 1.2.1.10). Catalysed by acetaldehyde dehydrogenase / alcohol dehydrogenase: adhE (NQ487_31590).
  2-Hydroxy-5-methyl-cis,cis-muconate <=> 2-Oxo-5-methyl-cis-muconate (R05389, EC 5.3.2.6). Catalysed by 4-oxalocrotonate tautomerase: NQ487_28310.
  2-Hydroxycyclohexane-1-carbonyl-CoA => 2-Oxocyclohexane-1-carbonyl-CoA. 2-Hydroxycyclohexane-1-carbonyl-CoA + NAD+ <=> 2-Oxocyclohexane-1-carbonyl-CoA + NADH + H+ (R05582, EC 1.1.1.-). Catalysed by 2-hydroxycyclohexanecarboxyl-CoA dehydrogenase: fabG (NQ487_27460).
  2-Carboxy-2,5-dihydro-5-oxofuran-2-acetate => 2-Oxo-2,3-dihydrofuran-5-acetate. 2-Carboxy-2,5-dihydro-5-oxofuran-2-acetate <=> 2-Oxo-2,3-dihydrofuran-5-acetate + CO2 (R03470, EC 4.1.1.44). Catalysed by 4-carboxymuconolactone decarboxylase: NQ487_08530.
  1-Hydroxymethylnaphthalene => 1-Naphthaldehyde. 1-Hydroxymethylnaphthalene + NAD+ <=> 1-Naphthaldehyde + NADH + H+ (R06917, EC 1.1.1.1). Catalysed by acetaldehyde dehydrogenase / alcohol dehydrogenase: adhE.
  (2-Naphthyl)methanol => 2-Naphthaldehyde. (2-Naphthyl)methanol + NAD+ <=> 2-Naphthaldehyde + NADH + H+ (R06927, EC 1.1.1.1). Catalysed by acetaldehyde dehydrogenase / alcohol dehydrogenase: adhE.

This pathway is Degradation of aromatic compounds - Hungatella hathewayi.
KEGG pathway hhj01220
Class: Pathway map
